Cysteine and methionine metabolism in an organism or community that the file does not name
Subsystem of iRhto1108C (ranaabarghout/kinGEMs), a genome-scale metabolic model of an organism or community that the file does not name. It holds 4 reactions and 3 genes.
The model file names no subsystems; reactions are grouped by the subsystem or pathway that their identifiers have in BiGG, VMH, KEGG or MetaCyc, so a group may be only a fragment of its pathway.

1. 3-mercaptopyruvate:cyanide sulfurtransferase (MPYRCNST_c)
   Mercaptopyruvate + sulphite <-> pyruvate + H2S2O3  (cytoplasm)
   Genes: TUM1 [rt7838]

2. 3-Mercaptolactate:NAD+ oxidoreductase (MERLACOR_c)
   H+ + Mercaptopyruvate + NADH <-> 3-Mercaptolactate + NAD  (cytoplasm)
   Genes: rt5258

3. 2,3-Diketo-5-methylthiopentyl-1-phosphate phosphohydrolase (DKMPPH_c), EC 3.1.3.77
   5-(methylsulfanyl)-2,3-dioxopentyl phosphate + H2O -> 1,2-Dihydroxy-5-(methylthio)pent-1-en-3-one + phosphate  (cytoplasm)
   Genes: ADI1 [rt7962]

4. 1,2-dihydroxy-5-(methylthio)pent-1-en-3-one oxidase (DKMEOX_c), EC 1.13.11.54
   1,2-Dihydroxy-5-(methylthio)pent-1-en-3-one + oxygen -> 4-methylthio-2-oxobutanoate + formate + 2 H+  (cytoplasm)
   Genes: ADI1 [rt7962]